AGORA2 Escherichia coli FVEC1412: Toluene degradation
Organism: Escherichia coli FVEC1412
4 reactions and 4 genes.

- (Hydroxymethylphenyl)succinyl-CoA + NAD+ ⇌ Benzoylsuccinyl-CoA + H+ + NADH in the cytosol. (3S)-3-Hydroxyacyl-CoA:NAD+ oxidoreductase, encoded by ECGG_RS08905 or ECGG_RS00980.
- 3-Methylbenzaldehyde + H2O + NADP+ ⇌ 2 H+ + m-toluate + NADPH in the cytosol. 3-Methylbenzaldehyde: NADP+ Oxidoreductase, encoded by WP_000218478.1.
- Benzaldehyde + H2O + NADP+ ⇌ benzoate + 2 H+ + NADPH in the cytosol. benzaldehyde:NADP+ oxidoreductase, encoded by WP_000218478.1.
- 4-Methylmuconolactone ⇌ 3-Methylmuconolactone in the cytosol. 4-Carboxymethyl-4-methylbut-2-en-1,4-olide methylmutase, encoded by WP_001295318.1.

Genes: ECGG_RS08905, ECGG_RS00980, WP_000218478.1, WP_001295318.1